One subsystem of Path2Models BMID000000141985, a genome-scale metabolic model of Actinobacillus pleuropneumoniae serotype 3 (strain JL03): 78 reactions and 69 genes.
The model assigns no subsystems; reactions are grouped by the KEGG pathway of their KEGG reaction, so a group may be only a fragment of its pathway. Arrows are two-way because the pipeline did not curate directions.

1. ATP:UMP phosphotransferase, EC 2.7.4.14, 2.7.4.22, 2.7.4.25, 2.7.4.4
   UDP + ADP ⇌ ATP + UMP(2-)  (intracellular)
   Genes: APJL_0562 or APJL_0743 or MetaCyc_GIX7_556_MONOMER or MetaCyc_GIX7_735_MONOMER

2. UMP:diphosphate phospho-alpha-D-ribosyltransferase, EC 2.4.2.9
   uracil + 5-phosphoribosyl diphosphate ⇌ diphosphate(3-) + UMP(2-)  (intracellular)
   Genes: APJL_0419 or APJL_0422 or MetaCyc_GIX7_422_MONOMER or MetaCyc_GIX7_425_MONOMER

3. Orotidine-5'-phosphate:diphosphate phospho-alpha-D-ribosyl-transferase, EC 2.4.2.10
   orotate + 5-phosphoribosyl diphosphate ⇌ diphosphate(3-) + orotidine 5'-phosphate(3-)  (intracellular)
   Genes: APJL_0333 or MetaCyc_GIX7_337_MONOMER

4. orotidine-5'-phosphate carboxy-lyase (UMP-forming), EC 4.1.1.23
   H(+) + orotidine 5'-phosphate(3-) ⇌ CO(2) + UMP(2-)  (intracellular)
   Genes: APJL_0738 or MetaCyc_GIX7_730_MONOMER

5. ATP:uridine 5'-phosphotransferase, EC 2.7.1.48
   H(+) + ADP + UMP(2-) ⇌ uridine + ATP  (intracellular)
   Genes: APJL_0842 or MetaCyc_GIX7_837_MONOMER

6. UTP:uridine 5'-phosphotransferase, EC 2.7.1.48
   2 H(+) + UDP + UMP(2-) ⇌ UTP (3-) + uridine  (intracellular)
   Genes: APJL_0842

7. GTP:uridine 5'-phosphotransferase, EC 2.7.1.48
   H(+) + uridine + GTP ⇌ H(+) + GDP(2-) + UMP(2-)  (intracellular)
   Genes: APJL_0842 or MetaCyc_GIX7_837_MONOMER

8. GTP:cytidine 5'-phosphotransferase, EC 2.7.1.-, 2.7.1.48
   H(+) + cytidine + GTP ⇌ H(+) + GDP(2-) + CMP  (intracellular)
   Genes: APJL_0842

9. ITP:uridine 5'-phosphotransferase, EC 2.7.1.48
   2 H(+) + UMP(2-) + IDP ⇌ uridine + ITP(3-)  (intracellular)
   Genes: APJL_0842

10. ITP:cytidine 5'-phosphotransferase, EC 2.7.1.48
   2 H(+) + CMP + IDP ⇌ cytidine + ITP(3-)  (intracellular)
   Genes: APJL_0842

11. ATP:cytidine 5'-phosphotransferase, EC 2.7.1.-, 2.7.1.48, 2.7.1.76
   H(+) + CMP + ADP ⇌ ATP + cytidine  (intracellular)
   Genes: APJL_0842

12. UTP:cytidine 5'-phosphotransferase, EC 2.7.1.48
   2 H(+) + UDP + CMP ⇌ UTP (3-) + cytidine  (intracellular)
   Genes: APJL_0842

13. dATP:cytidine 5'-phosphotransferase, EC 2.7.1.48
   H(+) + CMP + dADP ⇌ dATP + cytidine  (intracellular)
   Genes: APJL_0842

14. dGTP:cytidine 5'-phosphotransferase, EC 2.7.1.48
   2 H(+) + CMP + dGDP ⇌ cytidine + dGTP(3-)  (intracellular)
   Genes: APJL_0842

15. dTTP:cytidine 5'-phosphotransferase, EC 2.7.1.48
   2 H(+) + dTDP + CMP ⇌ cytidine + dTTP(3-)  (intracellular)
   Genes: APJL_0842

16. dCTP:cytidine 5'-phosphotransferase, EC 2.7.1.48
   2 H(+) + CMP + dCDP ⇌ cytidine + dCTP(3-)  (intracellular)
   Genes: APJL_0842

17. dUTP:cytidine 5'-phosphotransferase, EC 2.7.1.48
   2 H(+) + CMP + dUDP ⇌ cytidine + dUTP(3-)  (intracellular)
   Genes: APJL_0842

18. Cytidine-5'-monophosphate phosphohydrolase, EC 3.1.3.1, 3.1.3.2, 3.1.3.5
   H2O + CMP ⇌ cytidine + phosphate  (intracellular)
   Genes: APJL_0771 or APJL_1974

19. Cytidine aminohydrolase, EC 3.5.4.5
   H(+) + H2O + cytidine ⇌ NH4(+) + uridine  (intracellular)
   Genes: APJL_1361 or MetaCyc_GIX7_1374_MONOMER

20. CTP aminohydrolase, EC 3.5.4.13
   H(+) + H2O + CTP(3-) ⇌ UTP (3-) + NH4(+)  (intracellular)
   Genes: APJL_0843

21. UTP:ammonia ligase (ADP-forming), EC 6.3.4.2
   2 H(+) + CTP(3-) + ADP + phosphate ⇌ UTP (3-) + NH4(+) + ATP  (intracellular)
   Genes: APJL_0137

22. dCTP aminohydrolase, EC 3.5.4.13, 3.5.4.14
   H(+) + H2O + dCTP(3-) ⇌ NH4(+) + dUTP(3-)  (intracellular)
   Genes: APJL_0843 or MetaCyc_GIX7_838_MONOMER

23. dUTP:uridine 5'-phosphotransferase, EC 2.7.1.48
   2 H(+) + dUDP + UMP(2-) ⇌ uridine + dUTP(3-)  (intracellular)
   Genes: APJL_0842

24. 2'-Deoxyuridine 5'-triphosphate:oxydized-thioredoxin 2'-oxidoreductase, EC 1.17.4.2
   thioredoxin disulfide + H2O + dUTP(3-) ⇌ UTP (3-) + thioredoxin  (intracellular)
   Genes: APJL_0164

25. 2'-Deoxyuridine 5'-diphosphate:oxidized-thioredoxin 2'-oxidoreductase, EC 1.17.4.1
   thioredoxin + UDP ⇌ thioredoxin disulfide + H2O + dUDP  (intracellular)
   Genes: APJL_0148 or APJL_0149 or APJL_1009 or APJL_1010

26. ATP:dUDP phosphotransferase, EC 2.7.4.6
   H(+) + ATP + dUDP ⇌ dUTP(3-) + ADP  (intracellular)
   Genes: APJL_0367 or MetaCyc_GIX7_371_MONOMER

27. dUTP nucleotidohydrolase, EC 3.6.1.19, 3.6.1.23
   H2O + dUTP(3-) ⇌ H(+) + diphosphate(3-) + dUMP  (intracellular)
   Genes: APJL_2015 or APJL_0491 or MetaCyc_GIX7_2063_MONOMER

28. ATP:dUMP phosphotransferase, EC 2.7.4.14, 2.7.4.22, 2.7.4.25, 2.7.4.4, 2.7.4.9, 2.7.4.-
   dUDP + ADP ⇌ dUMP + ATP  (intracellular)
   Genes: APJL_1853

29. ATP:deoxyuridine 5'-phosphotransferase, EC 2.7.1.21, 2.7.1.76
   H(+) + dUMP + ADP ⇌ ATP + 2'-deoxyuridine  (intracellular)
   Genes: APJL_0617 or MetaCyc_GIX7_611_MONOMER

30. Deoxycytidine aminohydrolase, EC 3.5.4.14, 3.5.4.5
   H(+) + H2O + 2'-deoxycytidine ⇌ NH4(+) + 2'-deoxyuridine  (intracellular)
   Genes: APJL_1361 or MetaCyc_GIX7_1374_MONOMER

31. deoxyuridine:orthophosphate 2-deoxy-D-ribosyltransferase, EC 2.4.2.1, 2.4.2.2, 2.4.2.23, 2.4.2.4
   2'-deoxyuridine + phosphate ⇌ uracil + 2-deoxy-alpha-D-ribose 1-phosphate(2-)  (intracellular)
   Genes: APJL_1032

32. thymidine:phosphate deoxy-alpha-D-ribosyltransferase, EC 2.4.2.2, 2.4.2.4
   thymidine + phosphate ⇌ thymine + 2-deoxy-alpha-D-ribose 1-phosphate(2-)  (intracellular)

33. Uridine:phosphate alpha-D-ribosyltransferase, EC 2.4.2.2, 2.4.2.3
   uridine + phosphate ⇌ uracil + alpha-D-ribose 1-phosphate(2-)  (intracellular)
   Genes: APJL_1878 or MetaCyc_GIX7_1924_MONOMER

34. Cytosine aminohydrolase, EC 3.5.4.1
   H(+) + H2O + cytosine ⇌ NH4(+) + uracil  (intracellular)

35. uracil hydro-lyase (adding D-ribose 5-phosphate;pseudouridine-5'-phosphate-forming), EC 3.2.-.-, 4.2.1.70
   H2O + pseudouridine 5'-phosphate(2-) ⇌ uracil + D-ribose 5-phosphate  (intracellular)
   Genes: MetaCyc_GIX7_93_MONOMER

36. 5,10-Methylenetetrahydrofolate:dUMP C-methyltransferase, EC 2.1.1.45
   (6R)-5,10-methylenetetrahydrofolate + dUMP ⇌ dTMP + dihydrofolate(2-)  (intracellular)
   Genes: APJL_0116 or MetaCyc_GIX7_120_MONOMER

37. ATP:dTMP phosphotransferase, EC 2.7.4.12, 2.7.4.9
   dTDP + ADP ⇌ dTMP + ATP  (intracellular)
   Genes: APJL_1853 or MetaCyc_GIX7_1896_MONOMER

38. Thymidylate 5'-phosphohydrolase, EC 3.1.3.35, 3.1.3.5
   H2O + dTMP ⇌ thymidine + phosphate  (intracellular)
   Genes: APJL_0771 or APJL_1974

39. ATP:thymidine 5'-phosphotransferase, EC 2.7.1.21
   H(+) + dTMP + ADP ⇌ ATP + thymidine  (intracellular)
   Genes: APJL_0617 or MetaCyc_GIX7_611_MONOMER

40. UTP:RNA uridylyltransferase, EC 2.7.7.48, 2.7.7.52, 2.7.7.6
   diphosphate(3-) + A 3'-phosphopolynucleotide ⇌ UTP (3-) + A 3'-phosphopolynucleotide  (intracellular)
   Genes: APJL_1762 or APJL_1763 or APJL_1820 or APJL_1862

41. polyribonucleotide:phosphate uridylyltransferase, EC 2.7.7.8
   UDP + A 3'-phosphopolynucleotide ⇌ A 3'-phosphopolynucleotide + phosphate  (intracellular)
   Genes: APJL_0570

42. CTP:RNA cytidylyltransferase (DNA-directed), EC 2.7.7.48, 2.7.7.6
   A 3'-phosphopolynucleotide + CTP(3-) ⇌ diphosphate(3-) + A 3'-phosphopolynucleotide  (intracellular)
   Genes: APJL_1762 or APJL_1763 or APJL_1820 or APJL_1862

43. polyribonucleotide:phosphate cytidylyltransferase, EC 2.7.7.8
   CDP + A 3'-phosphopolynucleotide ⇌ A 3'-phosphopolynucleotide + phosphate  (intracellular)
   Genes: APJL_0570

44. Deoxycytidine triphosphate:DNA deoxynucleotidyltransferase (DNA-directed), EC 2.7.7.7
   diphosphate(3-) + DNA ⇌ dCTP(3-) + DNA  (intracellular)
   Genes: APJL_0002 or APJL_0273 or APJL_0500 or APJL_0886 or APJL_1120 or APJL_1294 or APJL_1531 or APJL_1852 or APJL_2056

45. dCTP:uridine 5'-phosphotransferase, EC 2.7.1.48
   2 H(+) + dCDP + UMP(2-) ⇌ uridine + dCTP(3-)  (intracellular)
   Genes: APJL_0842

46. 2'-Deoxyuridine 5'-triphosphate:oxydized-thioredoxin 2'-oxidoreductase, EC 1.17.4.2
   thioredoxin + CTP(3-) ⇌ thioredoxin disulfide + H2O + dCTP(3-)  (intracellular)
   Genes: APJL_0164

47. ATP:dCDP phosphotransferase, EC 2.7.4.6
   H(+) + ATP + dCDP ⇌ dCTP(3-) + ADP  (intracellular)
   Genes: APJL_0367 or MetaCyc_GIX7_371_MONOMER

48. NADPH:oxidized-thioredoxin oxidoreductase, EC 1.6.4.5, 1.8.1.9
   H(+) + thioredoxin disulfide + NADPH ⇌ thioredoxin + NADP(+)  (intracellular)
   Genes: APJL_0084 or MetaCyc_GIX7_89_MONOMER

49. 2'-Deoxycytidine diphosphate:oxidized-thioredoxin 2'-oxidoreductase, EC 1.17.4.1
   thioredoxin + CDP ⇌ thioredoxin disulfide + H2O + dCDP  (intracellular)
   Genes: APJL_0148 or APJL_0149 or APJL_1009 or APJL_1010 or MetaCyc_GIX7_152_MONOMER or MetaCyc_GIX7_153_MONOMER or MetaCyc_GIX7_1006_MONOMER or MetaCyc_GIX7_1007_MONOMER

50. ATP:dCMP phosphotransferase, EC 2.7.4.14, 2.7.4.25, 2.7.4.-
   dCDP + ADP ⇌ dCMP(2-) + ATP  (intracellular)
   Genes: APJL_0743 or MetaCyc_GIX7_735_MONOMER

51. 2'-Deoxycytidine 5'-monophosphate phosphohydrolase, EC 3.1.3.-, 3.1.3.5
   H2O + dCMP(2-) ⇌ 2'-deoxycytidine + phosphate  (intracellular)
   Genes: APJL_0771 or APJL_1974

52. dCDP nucleotidohydrolase, EC 3.6.1.12, 3.6.1.15, 3.6.1.19, 3.6.1.6, 3.6.1.9
   H2O + dCDP ⇌ H(+) + dCMP(2-) + phosphate  (intracellular)
   Genes: APJL_0743

53. dATP:uridine 5'-phosphotransferase, EC 2.7.1.48
   H(+) + dADP + UMP(2-) ⇌ dATP + uridine  (intracellular)
   Genes: APJL_0842

54. dGTP:uridine 5'-phosphotransferase, EC 2.7.1.48
   2 H(+) + dGDP + UMP(2-) ⇌ uridine + dGTP(3-)  (intracellular)
   Genes: APJL_0842

55. dTTP:uridine 5'-phosphotransferase, EC 2.7.1.48
   2 H(+) + dTDP + UMP(2-) ⇌ uridine + dTTP(3-)  (intracellular)
   Genes: APJL_0842

56. deoxythymidine triphosphate:DNA deoxynucleotidyltransferase (DNA-directed), EC 2.7.7.7
   diphosphate(3-) + DNA ⇌ dTTP(3-) + DNA  (intracellular)
   Genes: APJL_0002 or APJL_0273 or APJL_0500 or APJL_0886 or APJL_1120 or APJL_1294 or APJL_1531 or APJL_1852 or APJL_2056

57. ATP:dTDP phosphotransferase, EC 2.7.4.6
   H(+) + dTDP + ATP ⇌ dTTP(3-) + ADP  (intracellular)
   Genes: APJL_0367

58. Uridine 5'-monophosphate phosphohydrolase, EC 3.1.3.1, 3.1.3.2, 3.1.3.25, 3.1.3.31, 3.1.3.5, 3.1.4.16
   H2O + UMP(2-) ⇌ uridine + phosphate  (intracellular)
   Genes: APJL_0771 or APJL_1974

59. Uridine triphosphate pyrophosphohydrolase, EC 3.1.3.31, 3.1.4.1, 3.6.1.19, 3.6.1.23, 3.6.1.8, 3.6.1.9
   H(+) + diphosphate(3-) + UMP(2-) ⇌ UTP (3-) + H2O  (intracellular)
   Genes: APJL_0624 or APJL_0491

60. ATP:UDP phosphotransferase, EC 2.7.4.6
   H(+) + UDP + ATP ⇌ UTP (3-) + ADP  (intracellular)
   Genes: APJL_0367 or MetaCyc_GIX7_371_MONOMER

61. UTP:L-glutamine amido-ligase (ADP-forming), EC 6.3.4.2
   2 H(+) + CTP(3-) + ADP + L-glutamate + phosphate ⇌ UTP (3-) + H2O + ATP + L-glutamine zwitterion  (intracellular)
   Genes: APJL_0137 or MetaCyc_GIX7_141_MONOMER

62. hydrogen-carbonate:L-glutamine amido-ligase (ADP-forming, carbamate-phosphorylating), EC 6.3.5.5
   H2O + 2 ATP + L-glutamine zwitterion + bicarbonate ⇌ 2 H(+) + carbamoyl phosphate(2-) + 2 ADP + L-glutamate + phosphate  (intracellular)
   Genes: MetaCyc_GIX7_1975_MONOMER

63. carbamoyl-phosphate:L-aspartate carbamoyltransferase, EC 2.1.3.2
   H(+) + N-carbamoyl-L-aspartate(2-) + phosphate ⇌ carbamoyl phosphate(2-) + L-aspartate(1-)  (intracellular)
   Genes: MetaCyc_GIX7_1338_MONOMER

64. UTP phosphohydrolase, EC 3.1.3.31, 3.1.3.8, 3.6.1.15, 3.6.1.28, 3.6.1.3, 3.6.1.39, 3.6.1.5, 3.6.1.6, 3.6.1.9, 3.6.3.44, 3.6.4.1, 3.6.4.12, 3.6.4.13, 3.6.4.2, 3.6.4.8, 3.6.4.9
   H(+) + H(+) + UDP + phosphate ⇌ UTP (3-) + H2O  (intracellular)

65. CTP diphosphohydrolase (diphosphate-forming), EC 3.6.1.-, 3.6.1.19, 3.6.1.8
   H2O + CTP(3-) ⇌ H(+) + diphosphate(3-) + CMP  (intracellular)
   Genes: APJL_0624

66. UDP-glucose glucophosphohydrolase, EC 3.6.1.45, 3.6.1.8, 3.6.1.9
   H2O + UDP-D-glucose(2-) ⇌ 2 H(+) + UMP(2-) + alpha-D-glucose 1-phosphate(2-)  (intracellular)
   Genes: APJL_0624

67. UDP phosphohydrolase, EC 3.1.3.31, 3.6.1.15, 3.6.1.22, 3.6.1.42, 3.6.1.5, 3.6.1.6, 3.6.1.9, 3.6.4.9
   UDP + H2O ⇌ H(+) + UMP(2-) + phosphate  (intracellular)

68. (S)-dihydroorotate:fumarate oxidoreductase, EC 1.3.98.1
   orotate + succinate(2-) ⇌ (S)-dihydroorotate + fumarate(2-)  (intracellular)
   Genes: APJL_0777 or MetaCyc_GIX7_773_MONOMER

69. (S)-dihydroorotate:quinone oxidoreductase, EC 1.3.5.2
   orotate + a quinol ⇌ a quinone + (S)-dihydroorotate  (intracellular)
   Genes: APJL_0777

70. (S)-dihydroorotate:NAD+ oxidoreductase, EC 1.3.1.14, 1.3.3.2, 1.3.99.11
   H(+) + NADH(2-) + orotate ⇌ (S)-dihydroorotate + NAD(+)  (intracellular)
   Genes: APJL_0777 or MetaCyc_GIX7_773_MONOMER

71. (S)-dihydroorotate amidohydrolase, EC 3.5.2.3
   H2O + (S)-dihydroorotate ⇌ H(+) + N-carbamoyl-L-aspartate(2-)  (intracellular)
   Genes: MetaCyc_GIX7_1338_MONOMER

72. 2',3'-Cyclic UMP 3'-nucleotidohydrolase, EC 3.1.4.16
   H2O + 2',3'-cyclic UMP ⇌ H(+) + 3'-UMP  (intracellular)
   Genes: APJL_0637 or APJL_1779

73. 2',3'-Cyclic CMP 3'-nucleotidohydrolase, EC 3.1.4.16
   H2O + 2',3'-cyclic CMP ⇌ H(+) + 3'-CMP  (intracellular)
   Genes: APJL_0637 or APJL_1779

74. ATP:pseudouridine 5'-phosphotransferase, EC 2.7.1.83
   H(+) + pseudouridine 5'-phosphate(2-) + ADP ⇌ ATP + pseudouridine  (intracellular)

75. ATP:CDP phosphotransferase, EC 2.7.4.3, 2.7.4.6
   H(+) + CDP + ATP ⇌ CTP(3-) + ADP  (intracellular)
   Genes: APJL_0367 or MetaCyc_GIX7_371_MONOMER

76. CTP phosphohydrolase, EC 3.1.3.2, 3.1.3.8, 3.1.4.16, 3.1.4.37, 3.6.1.15, 3.6.1.28, 3.6.1.3, 3.6.1.5, 3.6.1.6, 3.6.1.9, 3.6.3.44, 3.6.4.1, 3.6.4.12, 3.6.4.13, 3.6.4.2, 3.6.4.8, 3.6.4.9
   H2O + CTP(3-) ⇌ H(+) + CDP + phosphate  (intracellular)

77. ATP:CMP phosphotransferase, EC 2.7.4.14, 2.7.4.25, 2.7.4.3
   CDP + ADP ⇌ ATP + CMP  (intracellular)
   Genes: APJL_0743 or MetaCyc_GIX7_735_MONOMER

78. CDP phosphohydrolase, EC 3.1.3.2, 3.1.3.31, 3.1.4.16, 3.1.4.37, 3.6.1.15, 3.6.1.5, 3.6.1.6, 3.6.1.9, 3.6.4.9
   H2O + CDP ⇌ H(+) + CMP + phosphate  (intracellular)

Genes: APJL_0148, APJL_0149, APJL_1009, APJL_1010, APJL_0562, APJL_0743, MetaCyc_GIX7_556_MONOMER, MetaCyc_GIX7_735_MONOMER, APJL_0777, MetaCyc_GIX7_773_MONOMER, APJL_0333, MetaCyc_GIX7_337_MONOMER, APJL_0570, APJL_1762, APJL_1763, APJL_1820, APJL_1862, APJL_0367, MetaCyc_GIX7_371_MONOMER, APJL_0843, APJL_0137, MetaCyc_GIX7_141_MONOMER, APJL_0419, APJL_0422, MetaCyc_GIX7_422_MONOMER, MetaCyc_GIX7_425_MONOMER, APJL_0842, MetaCyc_GIX7_837_MONOMER, APJL_0771, APJL_1974, APJL_1878, MetaCyc_GIX7_1924_MONOMER, APJL_1361, MetaCyc_GIX7_1374_MONOMER, APJL_0084, MetaCyc_GIX7_89_MONOMER, APJL_0164, MetaCyc_GIX7_152_MONOMER, MetaCyc_GIX7_153_MONOMER, MetaCyc_GIX7_1006_MONOMER, MetaCyc_GIX7_1007_MONOMER, MetaCyc_GIX7_838_MONOMER, APJL_0002, APJL_0273, APJL_0500, APJL_0886, APJL_1120, APJL_1294, APJL_1531, APJL_1852, APJL_2056, APJL_2015, APJL_0491, MetaCyc_GIX7_2063_MONOMER, APJL_1853, APJL_0617, MetaCyc_GIX7_611_MONOMER, APJL_1032, APJL_0116, MetaCyc_GIX7_120_MONOMER, MetaCyc_GIX7_1896_MONOMER, APJL_0738, MetaCyc_GIX7_730_MONOMER, APJL_0624, APJL_0637, APJL_1779, MetaCyc_GIX7_1975_MONOMER, MetaCyc_GIX7_1338_MONOMER, MetaCyc_GIX7_93_MONOMER

Subsystem: Pyrimidine metabolism